One subsystem of AGORA2 Acinetobacter baumannii AB TG2031, a genome-scale metabolic model of Acinetobacter baumannii AB TG2031, version 2.01: 10 reactions and 16 genes.

reaction | equation | compartment | EC | gene rule | PMID
4-hydroxy-tetrahydrodipicolinate synthase | L-Aspartate 4-semialdehyde + Pyruvate <=> 4-hydroxy-tetrahydrodipicolinate + H2O + H+ | cytosol | - | 1221280.3.1735.peg or 1221280.3.1804.peg or 1221280.3.3124.peg | -
4-hydroxy-tetrahydrodipicolinate reductase | 4-hydroxy-tetrahydrodipicolinate + H+ + NADH <=> H2O + NAD+ + 2,3,4,5-Tetrahydrodipicolinate | cytosol | - | 1221280.3.1758.peg | -
tetrahydrodipicolinate succinylase | H2O + Succinyl-CoA + 2,3,4,5-Tetrahydrodipicolinate => CoA + N-Succinyl-2-L-amino-6-oxoheptanedioate | cytosol | 2.3.1.117 | 1221280.3.70.peg | -
succinyldiaminopimelate transaminase | 2-Oxoglutarate + N-Succinyl-LL-2,6-diaminoheptanedioate <=> L-glutamate + N-Succinyl-2-L-amino-6-oxoheptanedioate | cytosol | 2.6.1.17 | 1221280.3.477_9.peg | -
Acetyl-L,L-diaminopimelate aminotransferase | 2-Oxoglutarate + N6-Acetyl-LL-2,6-diaminoheptanedioate <=> N Acetyl L 2 amino 6 oxopimelate + L-glutamate | cytosol | 2.6.1.- | 1221280.3.2681.peg or 1221280.3.3505.peg or 1221280.3.86.peg | -
N-acetyl-L,L-diaminopimelate deacetylase irreversible | H2O + N6-Acetyl-LL-2,6-diaminoheptanedioate => LL-2,6-Diaminoheptanedioate + Acetate | cytosol | - | 1221280.3.130_17.peg | -
diaminopimelate epimerase | LL-2,6-Diaminoheptanedioate <=> meso-2,6-Diaminoheptanedioate | cytosol | 5.1.1.7 | B777_RS0100655 | -
diaminopimelate decarboxylase | meso-2,6-Diaminoheptanedioate + H+ => CO2 + L-lysine | cytosol | 4.1.1.20 | 1221280.3.1065_22.peg or 1221280.3.2767_22.peg or 1221280.3.769_21.peg | -
Lysine 2,3-aminomutase (EC 5.4.3.2) | L-lysine <=> (3S)-3,6-Diaminohexanoate | cytosol | 5.4.3.2 | B777_RS0111800 | -
succinyl-diaminopimelate desuccinylase | H2O + N-Succinyl-LL-2,6-diaminoheptanedioate => LL-2,6-Diaminoheptanedioate + Succinate | cytosol | 3.5.1.18 | 1221280.3.800.peg | -

Subsystem: Lysine metabolism